# Fatty acid metabolism - Yersinia enterocolitica FORC_002
KEGG pathway yef01212
Organism: Yersinia enterocolitica FORC_002 (Prokaryotes > Bacteria > Enterobacteria > Yersinia)
Derived from the reference map by orthology, which does not show that the pathway is active here.
Class: Pathway map

Fatty acid biosynthesis, elongation (module M00083, complete in this genome)
(1) Acetyl-[acyl-carrier protein] + Malonyl-[acyl-carrier protein] => Acetoacetyl-[acp]. Acetyl-[acyl-carrier protein] + Malonyl-[acyl-carrier protein] <=> Acetoacetyl-[acp] + CO2 + Acyl-carrier protein (R04355, EC 2.3.1.179, 2.3.1.41). Catalysed by 3-oxoacyl-[acyl-carrier-protein] synthase I: FORC2_0913, FORC2_1337; 3-oxoacyl-[acyl-carrier-protein] synthase II: FORC2_0916, FORC2_1602, FORC2_1669, FORC2_3305.
(2) Acetoacetyl-[acp] => (3R)-3-Hydroxybutanoyl-[acyl-carrier protein]. (3R)-3-Hydroxybutanoyl-[acyl-carrier protein] + NADP+ <=> Acetoacetyl-[acp] + NADPH + H+ (R04533, EC 1.1.1.100). Catalysed by 3-oxoacyl-[acyl-carrier protein] reductase: FORC2_0915, FORC2_1667, FORC2_2090, FORC2_3302.
(3) (3R)-3-Hydroxybutanoyl-[acyl-carrier protein] => But-2-enoyl-[acyl-carrier protein]. (3R)-3-Hydroxybutanoyl-[acyl-carrier protein] <=> But-2-enoyl-[acyl-carrier protein] + H2O (R04428, EC 4.2.1.59). Catalysed by 3-hydroxyacyl-[acyl-carrier protein] dehydratase / trans-2-decenoyl-[acyl-carrier protein] isomerase: FORC2_1604; 3-hydroxyacyl-[acyl-carrier-protein] dehydratase: FORC2_0877.
(4) But-2-enoyl-[acyl-carrier protein] => Butyryl-[acp]. Butyryl-[acp] + NAD+ <=> But-2-enoyl-[acyl-carrier protein] + NADH + H+ (R04429, EC 1.3.1.9). Catalysed by enoyl-[acyl-carrier protein] reductase / trans-2-enoyl-CoA reductase (NAD+): FORC2_4126.
(5) Butyryl-[acp] + Malonyl-[acyl-carrier protein] => 3-Oxohexanoyl-[acp]. Butyryl-[acp] + Malonyl-[acyl-carrier protein] <=> 3-Oxohexanoyl-[acp] + CO2 + Acyl-carrier protein (R04952, EC 2.3.1.179, 2.3.1.41). Catalysed by 3-oxoacyl-[acyl-carrier-protein] synthase I: FORC2_0913, FORC2_1337; 3-oxoacyl-[acyl-carrier-protein] synthase II: FORC2_0916, FORC2_1602, FORC2_1669, FORC2_3305.
(6) 3-Oxohexanoyl-[acp] => (3R)-3-Hydroxyhexanoyl-[acyl-carrier protein]. (3R)-3-Hydroxyhexanoyl-[acyl-carrier protein] + NADP+ <=> 3-Oxohexanoyl-[acp] + NADPH + H+ (R04953, EC 1.1.1.100). Catalysed by 3-oxoacyl-[acyl-carrier protein] reductase: FORC2_0915, FORC2_1667, FORC2_2090, FORC2_3302.
(7) (3R)-3-Hydroxyhexanoyl-[acyl-carrier protein] => trans-Hex-2-enoyl-[acp]. (3R)-3-Hydroxyhexanoyl-[acyl-carrier protein] <=> trans-Hex-2-enoyl-[acp] + H2O (R04954, EC 4.2.1.59). Catalysed by 3-hydroxyacyl-[acyl-carrier protein] dehydratase / trans-2-decenoyl-[acyl-carrier protein] isomerase: FORC2_1604; 3-hydroxyacyl-[acyl-carrier-protein] dehydratase: FORC2_0877.
(8) trans-Hex-2-enoyl-[acp] => Hexanoyl-[acp]. Hexanoyl-[acp] + NAD+ <=> trans-Hex-2-enoyl-[acp] + NADH + H+ (R04955, EC 1.3.1.9). Catalysed by enoyl-[acyl-carrier protein] reductase / trans-2-enoyl-CoA reductase (NAD+): FORC2_4126.
(9) Hexanoyl-[acp] + Malonyl-[acyl-carrier protein] => 3-Oxooctanoyl-[acp]. Hexanoyl-[acp] + Malonyl-[acyl-carrier protein] <=> 3-Oxooctanoyl-[acp] + CO2 + Acyl-carrier protein (R04957, EC 2.3.1.179, 2.3.1.41). Catalysed by 3-oxoacyl-[acyl-carrier-protein] synthase I: FORC2_0913, FORC2_1337; 3-oxoacyl-[acyl-carrier-protein] synthase II: FORC2_0916, FORC2_1602, FORC2_1669, FORC2_3305.
(10) 3-Oxooctanoyl-[acp] => (3R)-3-Hydroxyoctanoyl-[acyl-carrier protein]. (3R)-3-Hydroxyoctanoyl-[acyl-carrier protein] + NADP+ <=> 3-Oxooctanoyl-[acp] + NADPH + H+ (R04536, EC 1.1.1.100). Catalysed by 3-oxoacyl-[acyl-carrier protein] reductase: FORC2_0915, FORC2_1667, FORC2_2090, FORC2_3302.
(11) (3R)-3-Hydroxyoctanoyl-[acyl-carrier protein] => trans-Oct-2-enoyl-[acp]. (3R)-3-Hydroxyoctanoyl-[acyl-carrier protein] <=> trans-Oct-2-enoyl-[acp] + H2O (R04537, EC 4.2.1.59). Catalysed by 3-hydroxyacyl-[acyl-carrier protein] dehydratase / trans-2-decenoyl-[acyl-carrier protein] isomerase: FORC2_1604; 3-hydroxyacyl-[acyl-carrier-protein] dehydratase: FORC2_0877.
(12) trans-Oct-2-enoyl-[acp] => Octanoyl-[acp]. Octanoyl-[acp] + NAD+ <=> trans-Oct-2-enoyl-[acp] + NADH + H+ (R04958, EC 1.3.1.9). Catalysed by enoyl-[acyl-carrier protein] reductase / trans-2-enoyl-CoA reductase (NAD+): FORC2_4126.
(13) Octanoyl-[acp] + Malonyl-[acyl-carrier protein] => 3-Oxodecanoyl-[acp]. Octanoyl-[acp] + Malonyl-[acyl-carrier protein] <=> 3-Oxodecanoyl-[acp] + CO2 + Acyl-carrier protein (R04960, EC 2.3.1.179, 2.3.1.41). Catalysed by 3-oxoacyl-[acyl-carrier-protein] synthase I: FORC2_0913, FORC2_1337; 3-oxoacyl-[acyl-carrier-protein] synthase II: FORC2_0916, FORC2_1602, FORC2_1669, FORC2_3305.
(14) 3-Oxodecanoyl-[acp] => (3R)-3-Hydroxydecanoyl-[acyl-carrier protein]. (3R)-3-Hydroxydecanoyl-[acyl-carrier protein] + NADP+ <=> 3-Oxodecanoyl-[acp] + NADPH (R04534, EC 1.1.1.100). Catalysed by 3-oxoacyl-[acyl-carrier protein] reductase: FORC2_0915, FORC2_1667, FORC2_2090, FORC2_3302.
(15) (3R)-3-Hydroxydecanoyl-[acyl-carrier protein] => trans-Dec-2-enoyl-[acp]. (3R)-3-Hydroxydecanoyl-[acyl-carrier protein] <=> trans-Dec-2-enoyl-[acp] + H2O (R04535, EC 4.2.1.59). Catalysed by 3-hydroxyacyl-[acyl-carrier protein] dehydratase / trans-2-decenoyl-[acyl-carrier protein] isomerase: FORC2_1604; 3-hydroxyacyl-[acyl-carrier-protein] dehydratase: FORC2_0877.
(16) trans-Dec-2-enoyl-[acp] => Decanoyl-[acp]. Decanoyl-[acp] + NAD+ <=> trans-Dec-2-enoyl-[acp] + NADH + H+ (R04961, EC 1.3.1.9). Catalysed by enoyl-[acyl-carrier protein] reductase / trans-2-enoyl-CoA reductase (NAD+): FORC2_4126.
(17) Decanoyl-[acp] + Malonyl-[acyl-carrier protein] => 3-Oxododecanoyl-[acp]. Decanoyl-[acp] + Malonyl-[acyl-carrier protein] <=> 3-Oxododecanoyl-[acp] + CO2 + Acyl-carrier protein (R04963, EC 2.3.1.179, 2.3.1.41). Catalysed by 3-oxoacyl-[acyl-carrier-protein] synthase I: FORC2_0913, FORC2_1337; 3-oxoacyl-[acyl-carrier-protein] synthase II: FORC2_0916, FORC2_1602, FORC2_1669, FORC2_3305.
(18) 3-Oxododecanoyl-[acp] => (3R)-3-Hydroxydodecanoyl-[acyl-carrier protein]. (3R)-3-Hydroxydodecanoyl-[acyl-carrier protein] + NADP+ <=> 3-Oxododecanoyl-[acp] + NADPH + H+ (R04964, EC 1.1.1.100). Catalysed by 3-oxoacyl-[acyl-carrier protein] reductase: FORC2_0915, FORC2_1667, FORC2_2090, FORC2_3302.
(19) (3R)-3-Hydroxydodecanoyl-[acyl-carrier protein] => trans-Dodec-2-enoyl-[acp]. (3R)-3-Hydroxydodecanoyl-[acyl-carrier protein] <=> trans-Dodec-2-enoyl-[acp] + H2O (R04965, EC 4.2.1.59). Catalysed by 3-hydroxyacyl-[acyl-carrier protein] dehydratase / trans-2-decenoyl-[acyl-carrier protein] isomerase: FORC2_1604; 3-hydroxyacyl-[acyl-carrier-protein] dehydratase: FORC2_0877.
(20) trans-Dodec-2-enoyl-[acp] => Dodecanoyl-[acyl-carrier protein]. Dodecanoyl-[acyl-carrier protein] + NAD+ <=> trans-Dodec-2-enoyl-[acp] + NADH + H+ (R04724, EC 1.3.1.9). Catalysed by enoyl-[acyl-carrier protein] reductase / trans-2-enoyl-CoA reductase (NAD+): FORC2_4126.
(21) Dodecanoyl-[acyl-carrier protein] + Malonyl-[acyl-carrier protein] => 3-Oxotetradecanoyl-[acp]. Dodecanoyl-[acyl-carrier protein] + Malonyl-[acyl-carrier protein] <=> 3-Oxotetradecanoyl-[acp] + CO2 + Acyl-carrier protein (R04726, EC 2.3.1.179, 2.3.1.41). Catalysed by 3-oxoacyl-[acyl-carrier-protein] synthase I: FORC2_0913, FORC2_1337; 3-oxoacyl-[acyl-carrier-protein] synthase II: FORC2_0916, FORC2_1602, FORC2_1669, FORC2_3305.
(22) 3-Oxotetradecanoyl-[acp] => (3R)-3-Hydroxytetradecanoyl-[acyl-carrier protein]. (3R)-3-Hydroxytetradecanoyl-[acyl-carrier protein] + NADP+ <=> 3-Oxotetradecanoyl-[acp] + NADPH + H+ (R04566, EC 1.1.1.100). Catalysed by 3-oxoacyl-[acyl-carrier protein] reductase: FORC2_0915, FORC2_1667, FORC2_2090, FORC2_3302.
(23) (3R)-3-Hydroxytetradecanoyl-[acyl-carrier protein] => trans-Tetradec-2-enoyl-[acp]. (3R)-3-Hydroxytetradecanoyl-[acyl-carrier protein] <=> trans-Tetradec-2-enoyl-[acp] + H2O (R04568, EC 4.2.1.59). Catalysed by 3-hydroxyacyl-[acyl-carrier protein] dehydratase / trans-2-decenoyl-[acyl-carrier protein] isomerase: FORC2_1604; 3-hydroxyacyl-[acyl-carrier-protein] dehydratase: FORC2_0877.
(24) trans-Tetradec-2-enoyl-[acp] => Tetradecanoyl-[acp]. Tetradecanoyl-[acp] + NAD+ <=> trans-Tetradec-2-enoyl-[acp] + NADH + H+ (R04966, EC 1.3.1.9). Catalysed by enoyl-[acyl-carrier protein] reductase / trans-2-enoyl-CoA reductase (NAD+): FORC2_4126.
(25) Tetradecanoyl-[acp] + Malonyl-[acyl-carrier protein] => 3-Oxohexadecanoyl-[acp]. Tetradecanoyl-[acp] + Malonyl-[acyl-carrier protein] <=> 3-Oxohexadecanoyl-[acp] + CO2 + Acyl-carrier protein (R04968, EC 2.3.1.179, 2.3.1.41). Catalysed by 3-oxoacyl-[acyl-carrier-protein] synthase I: FORC2_0913, FORC2_1337; 3-oxoacyl-[acyl-carrier-protein] synthase II: FORC2_0916, FORC2_1602, FORC2_1669, FORC2_3305.
(26) 3-Oxohexadecanoyl-[acp] => (3R)-3-Hydroxypalmitoyl-[acyl-carrier protein]. (3R)-3-Hydroxypalmitoyl-[acyl-carrier protein] + NADP+ <=> 3-Oxohexadecanoyl-[acp] + NADPH + H+ (R04543, EC 1.1.1.100). Catalysed by 3-oxoacyl-[acyl-carrier protein] reductase: FORC2_0915, FORC2_1667, FORC2_2090, FORC2_3302.
(27) (3R)-3-Hydroxypalmitoyl-[acyl-carrier protein] => trans-Hexadec-2-enoyl-[acp]. (3R)-3-Hydroxypalmitoyl-[acyl-carrier protein] <=> trans-Hexadec-2-enoyl-[acp] + H2O (R04544, EC 4.2.1.59). Catalysed by 3-hydroxyacyl-[acyl-carrier protein] dehydratase / trans-2-decenoyl-[acyl-carrier protein] isomerase: FORC2_1604; 3-hydroxyacyl-[acyl-carrier-protein] dehydratase: FORC2_0877.
(28) trans-Hexadec-2-enoyl-[acp] => Hexadecanoyl-[acp]. Hexadecanoyl-[acp] + NAD+ <=> trans-Hexadec-2-enoyl-[acp] + NADH + H+ (R04969, EC 1.3.1.9). Catalysed by enoyl-[acyl-carrier protein] reductase / trans-2-enoyl-CoA reductase (NAD+): FORC2_4126.

beta-Oxidation (module M00087, complete in this genome)
(1) Palmitoyl-CoA => trans-Hexadec-2-enoyl-CoA. Palmitoyl-CoA + FAD <=> trans-Hexadec-2-enoyl-CoA + FADH2 (R01279, EC 1.3.99.-). Catalysed by acyl-CoA dehydrogenase: FORC2_3180.
(2) trans-Hexadec-2-enoyl-CoA <=> (S)-3-Hydroxyhexadecanoyl-CoA. (S)-3-Hydroxyhexadecanoyl-CoA <=> trans-Hexadec-2-enoyl-CoA + H2O (R04738, EC 4.2.1.17). Catalysed by 3-hydroxyacyl-CoA dehydrogenase / enoyl-CoA hydratase / 3-hydroxybutyryl-CoA epimerase: FORC2_1327; 3-hydroxyacyl-CoA dehydrogenase / enoyl-CoA hydratase / 3-hydroxybutyryl-CoA epimerase / enoyl-CoA isomerase: FORC2_3835.
(3) (S)-3-Hydroxyhexadecanoyl-CoA <=> 3-Oxopalmitoyl-CoA. (S)-3-Hydroxyhexadecanoyl-CoA + NAD+ <=> 3-Oxopalmitoyl-CoA + NADH + H+ (R04737, EC 1.1.1.35). Catalysed by 3-hydroxyacyl-CoA dehydrogenase / enoyl-CoA hydratase / 3-hydroxybutyryl-CoA epimerase: FORC2_1327; 3-hydroxyacyl-CoA dehydrogenase / enoyl-CoA hydratase / 3-hydroxybutyryl-CoA epimerase / enoyl-CoA isomerase: FORC2_3835.
(4) 3-Oxopalmitoyl-CoA <=> Tetradecanoyl-CoA + Acetyl-CoA. Tetradecanoyl-CoA + Acetyl-CoA <=> CoA + 3-Oxopalmitoyl-CoA (R03991, EC 2.3.1.16). Catalysed by acetyl-CoA acyltransferase: FORC2_1326, FORC2_3836.
(5) Tetradecanoyl-CoA => trans-Tetradec-2-enoyl-CoA. Tetradecanoyl-CoA + FAD <=> trans-Tetradec-2-enoyl-CoA + FADH2 (R03990, EC 1.3.99.-). Catalysed by acyl-CoA dehydrogenase: FORC2_3180.
(6) trans-Tetradec-2-enoyl-CoA <=> (S)-3-Hydroxytetradecanoyl-CoA. (S)-3-Hydroxytetradecanoyl-CoA <=> trans-Tetradec-2-enoyl-CoA + H2O (R04740, EC 4.2.1.17). Catalysed by 3-hydroxyacyl-CoA dehydrogenase / enoyl-CoA hydratase / 3-hydroxybutyryl-CoA epimerase: FORC2_1327; 3-hydroxyacyl-CoA dehydrogenase / enoyl-CoA hydratase / 3-hydroxybutyryl-CoA epimerase / enoyl-CoA isomerase: FORC2_3835.
(7) (S)-3-Hydroxytetradecanoyl-CoA <=> 3-Oxotetradecanoyl-CoA. (S)-3-Hydroxytetradecanoyl-CoA + NAD+ <=> 3-Oxotetradecanoyl-CoA + NADH (R04739, EC 1.1.1.35). Catalysed by 3-hydroxyacyl-CoA dehydrogenase / enoyl-CoA hydratase / 3-hydroxybutyryl-CoA epimerase: FORC2_1327; 3-hydroxyacyl-CoA dehydrogenase / enoyl-CoA hydratase / 3-hydroxybutyryl-CoA epimerase / enoyl-CoA isomerase: FORC2_3835.
(8) 3-Oxotetradecanoyl-CoA <=> Lauroyl-CoA + Acetyl-CoA. Lauroyl-CoA + Acetyl-CoA <=> CoA + 3-Oxotetradecanoyl-CoA (R03858, EC 2.3.1.16). Catalysed by acetyl-CoA acyltransferase: FORC2_1326, FORC2_3836.
(9) Lauroyl-CoA => 2-trans-Dodecenoyl-CoA. Lauroyl-CoA + FAD <=> 2-trans-Dodecenoyl-CoA + FADH2 (R03857, EC 1.3.99.-). Catalysed by acyl-CoA dehydrogenase: FORC2_3180.
(10) 2-trans-Dodecenoyl-CoA <=> (S)-3-Hydroxydodecanoyl-CoA. (S)-3-Hydroxydodecanoyl-CoA <=> 2-trans-Dodecenoyl-CoA + H2O (R04170, EC 4.2.1.17). Catalysed by 3-hydroxyacyl-CoA dehydrogenase / enoyl-CoA hydratase / 3-hydroxybutyryl-CoA epimerase: FORC2_1327; 3-hydroxyacyl-CoA dehydrogenase / enoyl-CoA hydratase / 3-hydroxybutyryl-CoA epimerase / enoyl-CoA isomerase: FORC2_3835.
(11) (S)-3-Hydroxydodecanoyl-CoA <=> 3-Oxododecanoyl-CoA. (S)-3-Hydroxydodecanoyl-CoA + NAD+ <=> 3-Oxododecanoyl-CoA + NADH + H+ (R04741, EC 1.1.1.35). Catalysed by 3-hydroxyacyl-CoA dehydrogenase / enoyl-CoA hydratase / 3-hydroxybutyryl-CoA epimerase: FORC2_1327; 3-hydroxyacyl-CoA dehydrogenase / enoyl-CoA hydratase / 3-hydroxybutyryl-CoA epimerase / enoyl-CoA isomerase: FORC2_3835.
(12) 3-Oxododecanoyl-CoA <=> Decanoyl-CoA + Acetyl-CoA. Decanoyl-CoA + Acetyl-CoA <=> CoA + 3-Oxododecanoyl-CoA (R04742, EC 2.3.1.16). Catalysed by acetyl-CoA acyltransferase: FORC2_1326, FORC2_3836.
(13) Decanoyl-CoA => trans-Dec-2-enoyl-CoA. Decanoyl-CoA + FAD <=> trans-Dec-2-enoyl-CoA + FADH2 (R04754, EC 1.3.99.-). Catalysed by acyl-CoA dehydrogenase: FORC2_3180.
(14) trans-Dec-2-enoyl-CoA <=> (S)-Hydroxydecanoyl-CoA. (S)-Hydroxydecanoyl-CoA <=> trans-Dec-2-enoyl-CoA + H2O (R04744, EC 4.2.1.17). Catalysed by 3-hydroxyacyl-CoA dehydrogenase / enoyl-CoA hydratase / 3-hydroxybutyryl-CoA epimerase: FORC2_1327; 3-hydroxyacyl-CoA dehydrogenase / enoyl-CoA hydratase / 3-hydroxybutyryl-CoA epimerase / enoyl-CoA isomerase: FORC2_3835.
(15) (S)-Hydroxydecanoyl-CoA <=> 3-Oxodecanoyl-CoA. Reaction R04743. No gene is listed for this step.
(16) 3-Oxodecanoyl-CoA <=> Octanoyl-CoA + Acetyl-CoA. Octanoyl-CoA + Acetyl-CoA <=> CoA + 3-Oxodecanoyl-CoA (R03778, EC 2.3.1.16). Catalysed by acetyl-CoA acyltransferase: FORC2_1326, FORC2_3836.
(17) Octanoyl-CoA => trans-Oct-2-enoyl-CoA. Octanoyl-CoA + FAD <=> trans-Oct-2-enoyl-CoA + FADH2 (R03777, EC 1.3.99.-). Catalysed by acyl-CoA dehydrogenase: FORC2_3180.
(18) trans-Oct-2-enoyl-CoA <=> (S)-3-Hydroxyoctanoyl-CoA. (S)-3-Hydroxyoctanoyl-CoA <=> trans-Oct-2-enoyl-CoA + H2O (R04746, EC 4.2.1.17). Catalysed by 3-hydroxyacyl-CoA dehydrogenase / enoyl-CoA hydratase / 3-hydroxybutyryl-CoA epimerase: FORC2_1327; 3-hydroxyacyl-CoA dehydrogenase / enoyl-CoA hydratase / 3-hydroxybutyryl-CoA epimerase / enoyl-CoA isomerase: FORC2_3835.
(19) (S)-3-Hydroxyoctanoyl-CoA <=> 3-Oxooctanoyl-CoA. (S)-3-Hydroxyoctanoyl-CoA + NAD+ <=> 3-Oxooctanoyl-CoA + NADH + H+ (R04745, EC 1.1.1.35). Catalysed by 3-hydroxyacyl-CoA dehydrogenase / enoyl-CoA hydratase / 3-hydroxybutyryl-CoA epimerase: FORC2_1327; 3-hydroxyacyl-CoA dehydrogenase / enoyl-CoA hydratase / 3-hydroxybutyryl-CoA epimerase / enoyl-CoA isomerase: FORC2_3835.
(20) 3-Oxooctanoyl-CoA <=> Hexanoyl-CoA + Acetyl-CoA. Hexanoyl-CoA + Acetyl-CoA <=> CoA + 3-Oxooctanoyl-CoA (R04747, EC 2.3.1.16). Catalysed by acetyl-CoA acyltransferase: FORC2_1326, FORC2_3836.
(21) Hexanoyl-CoA => trans-Hex-2-enoyl-CoA. Hexanoyl-CoA + FAD <=> trans-Hex-2-enoyl-CoA + FADH2 (R04751, EC 1.3.99.-). Catalysed by acyl-CoA dehydrogenase: FORC2_3180.
(22) trans-Hex-2-enoyl-CoA <=> (S)-Hydroxyhexanoyl-CoA. (S)-Hydroxyhexanoyl-CoA <=> trans-Hex-2-enoyl-CoA + H2O (R04749, EC 4.2.1.17). Catalysed by 3-hydroxyacyl-CoA dehydrogenase / enoyl-CoA hydratase / 3-hydroxybutyryl-CoA epimerase: FORC2_1327; 3-hydroxyacyl-CoA dehydrogenase / enoyl-CoA hydratase / 3-hydroxybutyryl-CoA epimerase / enoyl-CoA isomerase: FORC2_3835.
(23) (S)-Hydroxyhexanoyl-CoA <=> 3-Oxohexanoyl-CoA. (S)-Hydroxyhexanoyl-CoA + NAD+ <=> 3-Oxohexanoyl-CoA + NADH + H+ (R04748, EC 1.1.1.35). Catalysed by 3-hydroxyacyl-CoA dehydrogenase / enoyl-CoA hydratase / 3-hydroxybutyryl-CoA epimerase: FORC2_1327; 3-hydroxyacyl-CoA dehydrogenase / enoyl-CoA hydratase / 3-hydroxybutyryl-CoA epimerase / enoyl-CoA isomerase: FORC2_3835.
(24) 3-Oxohexanoyl-CoA <=> Butanoyl-CoA + Acetyl-CoA. Acetyl-CoA + Butanoyl-CoA <=> CoA + 3-Oxohexanoyl-CoA (R01177, EC 2.3.1.16). Catalysed by acetyl-CoA acyltransferase: FORC2_1326, FORC2_3836.
(25) Butanoyl-CoA <=> Crotonoyl-CoA. Butanoyl-CoA + FAD <=> FADH2 + Crotonoyl-CoA (R01175, EC 1.3.99.-). Catalysed by acyl-CoA dehydrogenase: FORC2_3180.
(26) Crotonoyl-CoA <=> (S)-3-Hydroxybutanoyl-CoA. (S)-3-Hydroxybutanoyl-CoA <=> Crotonoyl-CoA + H2O (R03026, EC 4.2.1.17). Catalysed by 3-hydroxyacyl-CoA dehydrogenase / enoyl-CoA hydratase / 3-hydroxybutyryl-CoA epimerase: FORC2_1327; 3-hydroxyacyl-CoA dehydrogenase / enoyl-CoA hydratase / 3-hydroxybutyryl-CoA epimerase / enoyl-CoA isomerase: FORC2_3835.
(27) (S)-3-Hydroxybutanoyl-CoA <=> Acetoacetyl-CoA. (S)-3-Hydroxybutanoyl-CoA + NAD+ <=> Acetoacetyl-CoA + NADH + H+ (R01975, EC 1.1.1.35). Catalysed by 3-hydroxyacyl-CoA dehydrogenase / enoyl-CoA hydratase / 3-hydroxybutyryl-CoA epimerase: FORC2_1327; 3-hydroxyacyl-CoA dehydrogenase / enoyl-CoA hydratase / 3-hydroxybutyryl-CoA epimerase / enoyl-CoA isomerase: FORC2_3835.
(28) Acetoacetyl-CoA <=> Acetyl-CoA. 2 Acetyl-CoA <=> CoA + Acetoacetyl-CoA (R00238, EC 2.3.1.16). Catalysed by acetyl-CoA acyltransferase: FORC2_1326, FORC2_3836.

Fatty acid biosynthesis, initiation (module M00082, complete in this genome)
(1) Acetyl-CoA => Malonyl-CoA. ATP + Acetyl-CoA + HCO3- <=> ADP + Orthophosphate + Malonyl-CoA (R00742, EC 6.4.1.2). Catalysed by acetyl-CoA carboxylase, biotin carboxylase subunit: FORC2_0390; acetyl-CoA carboxylase carboxyl transferase subunit alpha: FORC2_0882; acetyl-CoA carboxylase carboxyl transferase subunit beta: FORC2_1361; acetyl-CoA carboxylase biotin carboxyl carrier protein: FORC2_0391.
(2) Malonyl-CoA => Malonyl-[acyl-carrier protein]. Malonyl-CoA + Acyl-carrier protein <=> CoA + Malonyl-[acyl-carrier protein] (R01626, EC 2.3.1.39). Catalysed by [acyl-carrier-protein] S-malonyltransferase: FORC2_1666.
(3) From the substrate of step 1: Acetyl-CoA => Acetyl-[acyl-carrier protein]. Reaction R01624. No gene is listed for this step.
(4) Acetyl-[acyl-carrier protein] + Malonyl-[acyl-carrier protein] => Acetoacetyl-[acp]. Reaction R04355 (FORC2_0913, FORC2_1337, FORC2_0916, FORC2_1602, FORC2_1669, FORC2_3305), as in step 1 of module M00083.
Alternative to steps 3-4: Acetyl-CoA + Malonyl-[acyl-carrier protein] => Acetoacetyl-[acp]. Acetyl-CoA + Malonyl-[acyl-carrier protein] <=> Acetoacetyl-[acp] + CoA + CO2 (R10707, EC 2.3.1.180). Catalysed by 3-oxoacyl-[acyl-carrier-protein] synthase III: FORC2_1665.

Further reactions
Hexadecanoic acid => Palmitoyl-CoA. ATP + Hexadecanoic acid + CoA <=> AMP + Palmitoyl-CoA + Diphosphate (R01280, EC 6.2.1.3). Catalysed by long-chain-fatty-acid---CoA ligase: FORC2_1887, FORC2_3439.
Hexadecanoyl-[acp] => 3-Oxostearoyl-[acp]. Hexadecanoyl-[acp] + Malonyl-[acyl-carrier protein] <=> 3-Oxostearoyl-[acp] + Acyl-carrier protein + CO2 (R07762, EC 2.3.1.179, 2.3.1.41). Catalysed by 3-oxoacyl-[acyl-carrier-protein] synthase I: FORC2_0913, FORC2_1337; 3-oxoacyl-[acyl-carrier-protein] synthase II: FORC2_0916, FORC2_1602, FORC2_1669, FORC2_3305.
3-Oxostearoyl-[acp] => (3R)-3-Hydroxyoctadecanoyl-[acyl-carrier protein]. 3-Oxostearoyl-[acp] + NADPH + H+ <=> (3R)-3-Hydroxyoctadecanoyl-[acyl-carrier protein] + NADP+ (R07763, EC 1.1.1.100). Catalysed by 3-oxoacyl-[acyl-carrier protein] reductase: FORC2_0915, FORC2_1667, FORC2_2090, FORC2_3302.
(3R)-3-Hydroxyoctadecanoyl-[acyl-carrier protein] => (2E)-Octadecenoyl-[acp]. (3R)-3-Hydroxyoctadecanoyl-[acyl-carrier protein] <=> (2E)-Octadecenoyl-[acp] + H2O (R07764, EC 2.3.1.-, 4.2.1.-). Catalysed by 3-hydroxyacyl-[acyl-carrier-protein] dehydratase: FORC2_0877.

Modules complete in this genome
beta-Oxidation, acyl-CoA synthesis (M00086)
Fatty acid biosynthesis, initiation (M00082)
Fatty acid biosynthesis, elongation (M00083)
beta-Oxidation (M00087)
